bin22.mdl (vicru93/Community-scale-metabolic-modelling-in-AD): molybdenum cofactor biosynthesis
Organism: an organism or community that the file does not name
4 reactions and 14 genes.
The model file names no subsystems; reactions are grouped by the subsystem or pathway that their identifiers have in BiGG, VMH, KEGG or MetaCyc, so a group may be only a fragment of its pathway.

1. ATP phosphohydrolase (molybdate-importing), EC 3.6.3.29
   H2O [cytosol] + ATP [cytosol] + Molybdate [extracellular space] => ADP [cytosol] + Phosphate [cytosol] + H+ [cytosol] + Molybdate [cytosol]
   Genes: (bin22.fa_assembly.RAST.CDS.484_mRNA and bin22.fa_assembly.RAST.CDS.484) or (bin22.fa_assembly.RAST.CDS.175 and bin22.fa_assembly.RAST.CDS.175_mRNA)

2. adenylyl-molybdopterin:molybdate molybdate transferase (AMP-forming), EC 2.10.1.1
   H+ + Molybdate + 5'-O-{[({[(5aR,8R,9aR)-2-amino-4-oxo-6-sulfanyl-7-sulfido-3,5,5a,8,9a,10-hexahydro-4H-pyrano[3,2-g]pteridin-8-yl]methoxy}phosphinato)oxy]phosphinato}adenosine => H2O + AMP + Mo-molybdopterin  (cytosol)
   Genes: bin22.fa_assembly.RAST.CDS.219 and bin22.fa_assembly.RAST.CDS.173 and bin22.fa_assembly.RAST.CDS.173_mRNA and bin22.fa_assembly.RAST.CDS.219_mRNA
   Rhea 35050, 35048; KEGG R09735; MetaNetX MNXR139727

3. [c0], EC 4.6.1.17
   H2O + (8S)-3',8-cyclo-7,8-dihydroguanosine 5'-triphosphate <=> PPi + 8-amino-2,12,12-trihydroxy-4,4a,5a,6,9,10,11,11a,12,12a-decahydro-[1,3,2]dioxaphosphinino[4',5':5,6]pyrano[3,2-g]pteridine 2-oxide  (cytosol)
   Genes: bin22.fa_assembly.RAST.CDS.236_mRNA and bin22.fa_assembly.RAST.CDS.236
   Rhea 49581; MetaNetX MNXR121181

4. ATP:molybdopterin adenylyltransferase, EC 2.7.7.75
   ATP + Molybdopterin <=> PPi + 5'-O-{[({[(5aR,8R,9aR)-2-amino-4-oxo-6-sulfanyl-7-sulfido-3,5,5a,8,9a,10-hexahydro-4H-pyrano[3,2-g]pteridin-8-yl]methoxy}phosphinato)oxy]phosphinato}adenosine  (cytosol)
   Genes: bin22.fa_assembly.RAST.CDS.171 and bin22.fa_assembly.RAST.CDS.171_mRNA and bin22.fa_assembly.RAST.CDS.1917 and bin22.fa_assembly.RAST.CDS.1917_mRNA
   Rhea 31332; KEGG R09726; MetaNetX MNXR101730